# Biosynthesis of secondary metabolites - Kushneria marisflavi (part 2 of 3)
KEGG pathway kma01110
Organism: Kushneria marisflavi (Prokaryotes > Bacteria > other Gammaproteobacteria > Kushneria)
Projected from a reference pathway through KEGG orthologs, so not all of it need apply to this organism.

[Photorespiration (module M00532, partly present)]
(8) Hydroxypyruvate <=> D-Glycerate. D-Glycerate + NAD+ <=> Hydroxypyruvate + NADH + H+ (R01388, EC 1.1.1.29, 1.1.1.81). Catalysed by glycerate dehydrogenase: B9H00_00105; glyoxylate/hydroxypyruvate reductase: B9H00_03920, B9H00_08300. Alternatively: D-Glycerate + NADP+ <=> Hydroxypyruvate + NADPH + H+ (R01392, EC 1.1.1.79, 1.1.1.81). Catalysed by glyoxylate/hydroxypyruvate reductase: B9H00_03920, B9H00_08300.
(9) D-Glycerate <=> 3-Phospho-D-glycerate. Reaction R01514. No gene is listed for this step.
(10) From the product of step 7: Glycine <=> Ammonia. Glycine + Tetrahydrofolate + NAD+ <=> 5,10-Methylenetetrahydrofolate + Ammonia + CO2 + NADH + H+ (R01221, EC 1.4.1.27). Catalysed by glycine cleavage system P protein (glycine dehydrogenase): B9H00_16620; dihydrolipoyl dehydrogenase: B9H00_01940, B9H00_02110; glycine cleavage system T protein (aminomethyltransferase): gcvT (B9H00_16635); glycine cleavage system H protein: B9H00_16625.

[Lysine biosynthesis, DAP aminotransferase pathway, aspartate => lysine (module M00527, partly present)]
(1) L-Aspartate <=> 4-Phospho-L-aspartate. Reaction R00480 (B9H00_03840), as in step 1 of module M00018.
(2) 4-Phospho-L-aspartate <=> L-Aspartate 4-semialdehyde. Reaction R02291 (B9H00_01655), as in step 2 of module M00018.
(3) L-Aspartate 4-semialdehyde <=> (2S,4S)-4-Hydroxy-2,3,4,5-tetrahydrodipicolinate. L-Aspartate 4-semialdehyde + Pyruvate <=> (2S,4S)-4-Hydroxy-2,3,4,5-tetrahydrodipicolinate + H2O (R10147, EC 4.3.3.7). Catalysed by 4-hydroxy-tetrahydrodipicolinate synthase: B9H00_03320.
(4) (2S,4S)-4-Hydroxy-2,3,4,5-tetrahydrodipicolinate <=> 2,3,4,5-Tetrahydrodipicolinate. 2,3,4,5-Tetrahydrodipicolinate + NAD+ + H2O <=> (2S,4S)-4-Hydroxy-2,3,4,5-tetrahydrodipicolinate + NADH + H+ (R04198, EC 1.17.1.8). Catalysed by 4-hydroxy-tetrahydrodipicolinate reductase: B9H00_11170. Alternatively: 2,3,4,5-Tetrahydrodipicolinate + NADP+ + H2O <=> (2S,4S)-4-Hydroxy-2,3,4,5-tetrahydrodipicolinate + NADPH + H+ (R04199, EC 1.17.1.8). Catalysed by 4-hydroxy-tetrahydrodipicolinate reductase: B9H00_11170.
(5) 2,3,4,5-Tetrahydrodipicolinate <=> LL-2,6-Diaminoheptanedioate. Reaction R07613. No gene is listed for this step.
(6) LL-2,6-Diaminoheptanedioate <=> meso-2,6-Diaminoheptanedioate (R02735, EC 5.1.1.7). Catalysed by diaminopimelate epimerase: B9H00_07480.
(7) meso-2,6-Diaminoheptanedioate <=> L-Lysine. meso-2,6-Diaminoheptanedioate <=> L-Lysine + CO2 (R00451, EC 4.1.1.20). Catalysed by diaminopimelate decarboxylase: B9H00_07475.

[Trehalose biosynthesis, D-glucose-1P => trehalose (module M00565, partly present)]
(1) D-Glucose 1-phosphate <=> ADP-glucose. Reaction R00948. No gene is listed for this step.
(2) ADP-glucose <=> Amylose. ADP-glucose + Amylose <=> ADP + Amylose (R02421, EC 2.4.1.21). Catalysed by starch synthase: B9H00_13140.
(3) Amylose <=> Starch (R02110, EC 2.4.1.18). Catalysed by 1,4-alpha-glucan branching enzyme: B9H00_13145, B9H00_13185.
(4) Starch <=> Maltodextrin. Starch + n H2O <=> (n+1) Maltodextrin (R11261, EC 3.2.1.68). Catalysed by isoamylase: B9H00_13170.
(5) Maltodextrin <=> 1-alpha-D-[(1->4)-alpha-D-Glucosyl](n-1)-alpha-D-glucopyranoside (R01824, EC 5.4.99.15). Catalysed by (1->4)-alpha-D-glucan 1-alpha-D-glucosylmutase: B9H00_13160.
(6) 1-alpha-D-[(1->4)-alpha-D-Glucosyl](n-1)-alpha-D-glucopyranoside <=> alpha,alpha-Trehalose. 1-alpha-D-[(1->4)-alpha-D-Glucosyl](n-1)-alpha-D-glucopyranoside + H2O <=> alpha,alpha-Trehalose + Maltodextrin (R11256, EC 3.2.1.141). Catalysed by maltooligosyltrehalose trehalohydrolase: B9H00_13150.

[Ornithine-ammonia cycle (module M00978, partly present)]
(1) Ammonia <=> L-Glutamine. ATP + L-Glutamate + Ammonia <=> ADP + Orthophosphate + L-Glutamine (R00253, EC 6.3.1.2). Catalysed by glutamine synthetase: B9H00_10410, B9H00_15150, B9H00_15175.
(2) L-Glutamine <=> Carbamoyl phosphate. 2 ATP + L-Glutamine + HCO3- + H2O <=> 2 ADP + Orthophosphate + L-Glutamate + Carbamoyl phosphate (R00575, EC 6.3.5.5). Catalysed by carbamoyl-phosphate synthase large subunit: B9H00_02995, carB (B9H00_11180); carbamoyl-phosphate synthase small subunit: B9H00_11175.
(3) Carbamoyl phosphate <=> L-Citrulline. Carbamoyl phosphate + L-Ornithine <=> Orthophosphate + L-Citrulline (R01398, EC 2.1.3.3). Catalysed by ornithine carbamoyltransferase: B9H00_04205.
(4) L-Citrulline <=> N-(L-Arginino)succinate. ATP + L-Citrulline + L-Aspartate <=> AMP + Diphosphate + N-(L-Arginino)succinate (R01954, EC 6.3.4.5). Catalysed by argininosuccinate synthase: B9H00_04190.
(5) N-(L-Arginino)succinate <=> L-Arginine. N-(L-Arginino)succinate <=> Fumarate + L-Arginine (R01086, EC 4.3.2.1). Catalysed by argininosuccinate lyase: B9H00_07465.
(6) L-Arginine <=> CO2 + Ammonia. Reaction R13308. No gene is listed for this step.

[Pantothenate biosynthesis, valine/L-aspartate => pantothenate (module M00119, partly present)]
(1) L-Valine <=> 3-Methyl-2-oxobutanoic acid. Reaction R01214 (B9H00_05040), as in step 5 of module M00019.
(2) 3-Methyl-2-oxobutanoic acid <=> 2-Dehydropantoate. 5,10-Methylenetetrahydrofolate + 3-Methyl-2-oxobutanoic acid + H2O <=> Tetrahydrofolate + 2-Dehydropantoate (R01226, EC 2.1.2.11). Catalysed by 3-methyl-2-oxobutanoate hydroxymethyltransferase: B9H00_11280.
(3) 2-Dehydropantoate <=> (R)-Pantoate. (R)-Pantoate + NADP+ <=> 2-Dehydropantoate + NADPH + H+ (R02472, EC 1.1.1.169). Catalysed by 2-dehydropantoate 2-reductase: B9H00_15930.
(4) New starting compound: L-Aspartate <=> beta-Alanine. Reaction R00489. No gene is listed for this step.
(5) (R)-Pantoate + beta-Alanine <=> Pantothenate. ATP + (R)-Pantoate + beta-Alanine <=> AMP + Diphosphate + Pantothenate (R02473, EC 6.3.2.1). Catalysed by pantoate--beta-alanine ligase: B9H00_11275.

[C10-C20 isoprenoid biosynthesis, bacteria (module M00364, partly present)]
(1) Dimethylallyl diphosphate + Isopentenyl diphosphate <=> Geranyl diphosphate. Dimethylallyl diphosphate + Isopentenyl diphosphate <=> Diphosphate + Geranyl diphosphate (R01658, EC 2.5.1.1). Catalysed by geranylgeranyl diphosphate synthase, type II: B9H00_07830.
(2) Geranyl diphosphate + Isopentenyl diphosphate <=> trans,trans-Farnesyl diphosphate. Geranyl diphosphate + Isopentenyl diphosphate <=> Diphosphate + trans,trans-Farnesyl diphosphate (R02003, EC 2.5.1.10). Catalysed by geranylgeranyl diphosphate synthase, type II: B9H00_07830.
(3) trans,trans-Farnesyl diphosphate + Isopentenyl diphosphate <=> Geranylgeranyl diphosphate. trans,trans-Farnesyl diphosphate + Isopentenyl diphosphate <=> Diphosphate + Geranylgeranyl diphosphate (R02061, EC 2.5.1.29). Catalysed by geranylgeranyl diphosphate synthase, type II: B9H00_07830.

[dTDP-L-Rha biosynthesis, Glc-1P => dTDP-L-Rha (module M00793, partly present)]
(1) D-Glucose 1-phosphate <=> dTDP-glucose. dTTP + D-Glucose 1-phosphate <=> Diphosphate + dTDP-glucose (R02328, EC 2.7.7.24). Catalysed by glucose-1-phosphate thymidylyltransferase: B9H00_03010.
(2) dTDP-glucose <=> dTDP-4-oxo-6-deoxy-D-glucose. dTDP-glucose <=> dTDP-4-oxo-6-deoxy-D-glucose + H2O (R06513, EC 4.2.1.46). Catalysed by dTDP-glucose 4,6-dehydratase: B9H00_03015.
(3) dTDP-4-oxo-6-deoxy-D-glucose <=> dTDP-4-dehydro-beta-L-rhamnose. Reaction R06514. No gene is listed for this step.
(4) dTDP-4-dehydro-beta-L-rhamnose <=> dTDP-L-rhamnose. dTDP-L-rhamnose + NADP+ <=> dTDP-4-dehydro-beta-L-rhamnose + NADPH + H+ (R02777, EC 1.1.1.133). Catalysed by dTDP-4-dehydrorhamnose reductase: B9H00_11670.

[Tyrosine biosynthesis, chorismate => arogenate => tyrosine (module M00040, partly present)]
(1) Chorismate <=> Prephenate (R01715, EC 5.4.99.5). Catalysed by chorismate mutase / prephenate dehydratase: B9H00_15585.
(2) Prephenate <=> L-Arogenate. Reaction R01731. No gene is listed for this step.
(3) L-Arogenate <=> L-Tyrosine. L-Arogenate + NAD+ <=> L-Tyrosine + CO2 + NADH + H+ (R00732, EC 1.3.1.43). Catalysed by cyclohexadieny/prephenate dehydrogenase / 3-phosphoshikimate 1-carboxyvinyltransferase: B9H00_15590.

[Lutein biosynthesis, plants, lycopene => lutein (module M01040, partly present)]
(1) Lycopene <=> delta-Carotene. Reaction R06963. No gene is listed for this step.
(2) delta-Carotene <=> alpha-Carotene (R06962, EC 5.5.1.19). Catalysed by lycopene beta-cyclase: B9H00_15180.
(3) alpha-Carotene <=> Zeinoxanthin. alpha-Carotene + 2 Reduced ferredoxin + H+ + Oxygen <=> Zeinoxanthin + 2 Oxidized ferredoxin + H2O (R07530, EC 1.14.15.24). Catalysed by beta-carotene 3-hydroxylase: B9H00_05255.
(4) Zeinoxanthin <=> Lutein. Reaction R07531. No gene is listed for this step.

[Further reactions]
Acetyl-CoA <=> Acetoacetyl-CoA. 2 Acetyl-CoA <=> CoA + Acetoacetyl-CoA (R00238, EC 2.3.1.9). Catalysed by acetyl-CoA C-acetyltransferase: B9H00_10665.
trans-Anhydromevalonate 5-phosphate <=> Isopentenyl phosphate. trans-Anhydromevalonate 5-phosphate <=> Isopentenyl phosphate + CO2 (R12895, EC 4.1.1.126). Catalysed by flavin prenyltransferase: B9H00_09880.
(5S,6S)-6-Amino-5-hydroxycyclohexa-1,3-diene-1-carboxylate <=> (1R,6S)-6-Amino-5-oxocyclohex-2-ene-1-carboxylate (R09707, EC 5.3.3.17). Catalysed by trans-2,3-dihydro-3-hydroxyanthranilate isomerase: B9H00_09660.
Chorismate <=> Isochorismate (R01717, EC 5.4.4.2). Catalysed by isochorismate synthase: B9H00_05620.
Demethylmenaquinol <=> Menaquinol. Demethylmenaquinol + S-Adenosyl-L-methionine <=> Menaquinol + S-Adenosyl-L-homocysteine (R09736, EC 2.1.1.163). Catalysed by demethylmenaquinone methyltransferase / 2-methoxy-6-polyprenyl-1,4-benzoquinol methylase: B9H00_12625.
D-Mannose 6-phosphate <=> D-Mannose 1-phosphate (R01818, EC 5.4.2.8). Catalysed by phosphomannomutase / phosphoglucomutase: B9H00_12310.
L-Galactose <=> L-Galactono-1,4-lactone. L-Galactose + NAD+ <=> L-Galactono-1,4-lactone + NADH + H+ (R07675, EC 1.1.1.122). Catalysed by D-threo-aldose 1-dehydrogenase: B9H00_02240.
Uroporphyrinogen III <=> Precorrin 2. 2 S-Adenosyl-L-methionine + Uroporphyrinogen III <=> 2 S-Adenosyl-L-homocysteine + Precorrin 2 (R03194, EC 2.1.1.107). Catalysed by uroporphyrin-III C-methyltransferase: B9H00_01505, B9H00_07160; uroporphyrin-III C-methyltransferase: B9H00_07450.
Anthraniloyl-CoA <=> 2-Methylquinolin-4-ol. Anthraniloyl-CoA + 2 Malonyl-CoA <=> 2-Methylquinolin-4-ol + 3 CO2 + 3 CoA (R12049, EC 2.3.1.-). Catalysed by acyl carrier protein: B9H00_00980, B9H00_13010.
Indoleglycerol phosphate <=> Indole. Indoleglycerol phosphate <=> Indole + D-Glyceraldehyde 3-phosphate (R02340, EC 4.2.1.20). Catalysed by tryptophan synthase alpha chain: B9H00_09365; tryptophan synthase beta chain: B9H00_09360.
L-Methionine <=> S-Adenosyl-L-methionine. Orthophosphate + Diphosphate + S-Adenosyl-L-methionine <=> ATP + L-Methionine + H2O (R00177, EC 2.5.1.6). Catalysed by S-adenosylmethionine synthetase: B9H00_10810.
Acetyl-CoA + Oxaloacetate <=> Citrate. Citrate + CoA <=> Acetyl-CoA + H2O + Oxaloacetate (R00351, EC 2.3.3.1). Catalysed by citrate synthase: B9H00_02145.
Citrate <=> cis-Aconitate. Citrate <=> cis-Aconitate + H2O (R01325, EC 4.2.1.3). Catalysed by aconitate hydratase A / 2-methylisocitrate dehydratase: B9H00_12390.
cis-Aconitate <=> Isocitrate. Isocitrate <=> cis-Aconitate + H2O (R01900, EC 4.2.1.3). Catalysed by aconitate hydratase A / 2-methylisocitrate dehydratase: B9H00_12390.
Canthaxanthin <=> Phoenicoxanthin. Canthaxanthin + 2 Reduced ferredoxin + H+ + Oxygen <=> Phoenicoxanthin + 2 Oxidized ferredoxin + H2O (R07568, EC 1.14.15.24). Catalysed by beta-carotene 3-hydroxylase: B9H00_05255.
Phoenicoxanthin <=> Astaxanthin. Phoenicoxanthin + 2 Reduced ferredoxin + H+ + Oxygen <=> Astaxanthin + 2 Oxidized ferredoxin + H2O (R07572, EC 1.14.15.24). Catalysed by beta-carotene 3-hydroxylase: B9H00_05255.
Prephenate <=> Phenylpyruvate. Prephenate <=> Phenylpyruvate + H2O + CO2 (R01373, EC 4.2.1.51, 4.2.1.91). Catalysed by cyclohexadienyl dehydratase: B9H00_07035; chorismate mutase / prephenate dehydratase: B9H00_15585.
Phenylpyruvate <=> L-Phenylalanine. L-Phenylalanine + 2-Oxoglutarate <=> Phenylpyruvate + L-Glutamate (R00694, EC 2.6.1.1, 2.6.1.9). Catalysed by aspartate aminotransferase: B9H00_08395; aspartate aminotransferase: B9H00_01585; histidinol-phosphate aminotransferase: B9H00_07665, B9H00_10945.
L-Arogenate <=> L-Phenylalanine. L-Arogenate <=> L-Phenylalanine + H2O + CO2 (R00691, EC 4.2.1.51, 4.2.1.91). Catalysed by cyclohexadienyl dehydratase: B9H00_07035; chorismate mutase / prephenate dehydratase: B9H00_15585.
3-Dehydroshikimate <=> 3,4-Dihydroxybenzoate. 3-Dehydroshikimate <=> 3,4-Dihydroxybenzoate + H2O (R01627, EC 4.2.1.118). Catalysed by 3-dehydroshikimate dehydratase: B9H00_10015.
L-Glutamate + L-Cysteine => gamma-L-Glutamyl-L-cysteine. ATP + L-Glutamate + L-Cysteine <=> ADP + Orthophosphate + gamma-L-Glutamyl-L-cysteine (R00894, EC 6.3.2.2). Catalysed by glutamate---cysteine ligase: B9H00_13695.
L-Histidine => Hercynine. L-Histidine + 3 S-Adenosyl-L-methionine + H+ <=> Hercynine + 3 S-Adenosyl-L-homocysteine (R01169, EC 2.1.1.44). Catalysed by L-histidine Nalpha-methyltransferase: B9H00_07020.
trans,trans-Farnesyl diphosphate <=> di-trans,poly-cis-Undecaprenyl diphosphate. trans,trans-Farnesyl diphosphate + 8 Isopentenyl diphosphate <=> di-trans,poly-cis-Undecaprenyl diphosphate + 8 Diphosphate (R06447, EC 2.5.1.31). Catalysed by undecaprenyl diphosphate synthase: B9H00_12465.
trans,trans-Farnesyl diphosphate <=> all-trans-Octaprenyl diphosphate. trans,trans-Farnesyl diphosphate + 5 Isopentenyl diphosphate <=> all-trans-Octaprenyl diphosphate + 5 Diphosphate (R09248, EC 2.5.1.90). Catalysed by octaprenyl-diphosphate synthase: B9H00_05315.
Acyl-carrier protein + Malonyl-CoA <=> Malonyl-[acyl-carrier protein]. Malonyl-CoA + Acyl-carrier protein <=> CoA + Malonyl-[acyl-carrier protein] (R01626, EC 2.3.1.39). Catalysed by [acyl-carrier-protein] S-malonyltransferase: B9H00_00990.
Acetyl-CoA <=> Malonyl-CoA. ATP + Acetyl-CoA + HCO3- <=> ADP + Orthophosphate + Malonyl-CoA (R00742, EC 6.4.1.2). Catalysed by acetyl-CoA carboxylase, biotin carboxylase subunit: B9H00_01335; acetyl-CoA carboxylase carboxyl transferase subunit alpha: B9H00_12525; acetyl-CoA carboxylase carboxyl transferase subunit beta: B9H00_01635; acetyl-CoA carboxylase biotin carboxyl carrier protein: B9H00_01330; acetyl-CoA/propionyl-CoA/long-chain acyl-CoA carboxylase, biotin carboxylase, biotin carboxyl carrier protein: B9H00_08280.
Acetaldehyde <=> Acetate. Acetaldehyde + NAD+ + H2O <=> Acetate + NADH + H+ (R00710, EC 1.2.1.3). Catalysed by aldehyde dehydrogenase (NAD+): B9H00_08345, B9H00_10275.
Acetate <=> Acetyl-CoA. ATP + Acetate + CoA <=> AMP + Diphosphate + Acetyl-CoA (R00235, EC 6.2.1.1). Catalysed by acetyl-CoA synthetase: B9H00_03235.
cis-beta-D-Glucosyl-2-hydroxycinnamate <=> cis-2-Hydroxycinnamate. cis-beta-D-Glucosyl-2-hydroxycinnamate + H2O <=> cis-2-Hydroxycinnamate + D-Glucose (R04998, EC 3.2.1.21). Catalysed by beta-glucosidase: B9H00_07025, B9H00_07885, B9H00_10530.
Acetaldehyde <=> Acetate. Acetaldehyde + NADP+ + H2O <=> Acetate + NADPH + H+ (R00711, EC 1.2.1.-). Catalysed by aldehyde dehydrogenase: B9H00_05020.
Malonyl-CoA <=> Dodecanoyl-[acyl-carrier protein]. Malonyl-CoA + Acetyl-CoA <=> Dodecanoyl-[acyl-carrier protein] (R11671). Catalysed by 3-oxoacyl-[acyl-carrier protein] reductase: fabG (B9H00_00985), B9H00_01075, B9H00_12805, B9H00_12955; [acyl-carrier-protein] S-malonyltransferase: B9H00_00990.
L-Aspartate <=> Oxaloacetate. L-Aspartate + 2-Oxoglutarate <=> Oxaloacetate + L-Glutamate (R00355, EC 2.6.1.1). Catalysed by aspartate aminotransferase: B9H00_08395; aspartate aminotransferase: B9H00_01585.
Oxaloacetate <=> Phosphoenolpyruvate. ATP + Oxaloacetate <=> ADP + Phosphoenolpyruvate + CO2 (R00341, EC 4.1.1.49). Catalysed by phosphoenolpyruvate carboxykinase (ATP): B9H00_13685.
Pyruvate <=> Phosphoenolpyruvate. ATP + Pyruvate + H2O <=> AMP + Phosphoenolpyruvate + Orthophosphate (R00199, EC 2.7.9.2). Catalysed by pyruvate, water dikinase: B9H00_09940.
Pyruvate <=> Phosphoenolpyruvate. ATP + Pyruvate <=> ADP + Phosphoenolpyruvate (R00200, EC 2.7.1.40). Catalysed by pyruvate kinase: B9H00_01205.
Pyruvate <=> Acetyl-CoA. Pyruvate + CoA + NAD+ <=> Acetyl-CoA + CO2 + NADH + H+ (R00209, EC 1.2.1.104). Catalysed by pyruvate dehydrogenase E1 component: B9H00_03285; dihydrolipoyl dehydrogenase: B9H00_01940, B9H00_02110; pyruvate dehydrogenase E2 component (dihydrolipoyllysine-residue acetyltransferase): B9H00_03280.
4-Coumarate <=> 4-Hydroxystyrene. 4-Coumarate <=> 4-Hydroxystyrene + CO2 (R02952, EC 4.1.1.102). Catalysed by flavin prenyltransferase: B9H00_09880.
Sinapyl alcohol <=> Syringyl lignin (R03919, EC 1.11.1.21). Catalysed by catalase-peroxidase: B9H00_06005.
L-Tyrosine <=> 3-(4-Hydroxyphenyl)pyruvate. L-Tyrosine + 2-Oxoglutarate <=> 3-(4-Hydroxyphenyl)pyruvate + L-Glutamate (R00734, EC 2.6.1.1, 2.6.1.9). Catalysed by aspartate aminotransferase: B9H00_08395; aspartate aminotransferase: B9H00_01585; histidinol-phosphate aminotransferase: B9H00_07665, B9H00_10945.
Coniferyl alcohol <=> Guaiacyl lignin (R02596, EC 1.11.1.21). Catalysed by catalase-peroxidase: B9H00_06005.
4-Coumaryl alcohol <=> p-Hydroxyphenyl lignin (R04007, EC 1.11.1.21). Catalysed by catalase-peroxidase: B9H00_06005.
all-trans-Neurosporene <=> beta-Zeacarotene (R04801, EC 5.5.1.19). Catalysed by lycopene beta-cyclase: B9H00_15180.
Dimethylallyl diphosphate <=> tRNA containing 6-isopentenyladenosine. Dimethylallyl diphosphate + tRNA adenine <=> Diphosphate + tRNA containing 6-isopentenyladenosine (R01122, EC 2.5.1.75). Catalysed by tRNA dimethylallyltransferase: B9H00_14180.
Dimethylallyl diphosphate <=> 1-Hydroxy-2-methyl-2-butenyl 4-diphosphate. Dimethylallyl diphosphate + 2 Oxidized ferredoxin + H2O <=> 1-Hydroxy-2-methyl-2-butenyl 4-diphosphate + 2 Reduced ferredoxin + 2 H+ (R08210, EC 1.17.7.4). Catalysed by 4-hydroxy-3-methylbut-2-en-1-yl diphosphate reductase: B9H00_05260.
Menaquinone <=> Menaquinol. Menaquinone + H+ + NADH <=> Menaquinol + NAD+ (R02964, EC 1.6.5.2). Catalysed by NAD(P)H dehydrogenase (quinone): B9H00_00315, B9H00_10380.
Isochorismate <=> (2S,3S)-2,3-Dihydro-2,3-dihydroxybenzoate. Isochorismate + H2O <=> (2S,3S)-2,3-Dihydro-2,3-dihydroxybenzoate + Pyruvate (R03037, EC 3.3.2.1). Catalysed by bifunctional isochorismate lyase / aryl carrier protein: B9H00_05630.
(2S,3S)-2,3-Dihydro-2,3-dihydroxybenzoate <=> 2,3-Dihydroxybenzoate. (2S,3S)-2,3-Dihydro-2,3-dihydroxybenzoate + NAD+ <=> 2,3-Dihydroxybenzoate + NADH + H+ (R01505, EC 1.3.1.28). Catalysed by 2,3-dihydro-2,3-dihydroxybenzoate dehydrogenase: B9H00_05640.
2,3-Dihydroxybenzoate <=> Enterochelin. 6 ATP + 3 2,3-Dihydroxybenzoate + 3 L-Serine <=> Enterochelin + 6 AMP + 6 Diphosphate (R07644, EC 6.3.2.14). Catalysed by bifunctional isochorismate lyase / aryl carrier protein: B9H00_05630; enterobactin synthetase component D / holo-[acyl-carrier protein] synthase: B9H00_02750; 2,3-dihydroxybenzoate---[aryl-carrier protein] ligase: B9H00_05625; L-serine---[L-seryl-carrier protein] ligase: B9H00_03110.
Isochorismate <=> Salicylate. Isochorismate <=> Salicylate + Pyruvate (R06602, EC 4.2.99.21). Catalysed by isochorismate pyruvate lyase: B9H00_12815.
Phylloquinol <=> Phylloquinone. Phylloquinone + NADH + H+ <=> Phylloquinol + NAD+ (R03816, EC 1.6.5.2). Catalysed by NAD(P)H dehydrogenase (quinone): B9H00_00315, B9H00_10380.
Diacetyl <=> (S)-Acetoin. Diacetyl + NADH + H+ <=> (S)-Acetoin + NAD+ (R09078, EC 1.1.1.304). Catalysed by meso-butanediol dehydrogenase / (S,S)-butanediol dehydrogenase / diacetyl reductase: B9H00_15660.
L-Valine <=> 3-Methyl-2-oxobutanoic acid. L-Valine + Pyruvate <=> 3-Methyl-2-oxobutanoic acid + L-Alanine (R01215, EC 2.6.1.66). Catalysed by alanine-synthesizing transaminase: B9H00_14450.
2-Oxoglutarate <=> Succinyl-CoA. 2-Oxoglutarate + CoA + NAD+ <=> Succinyl-CoA + CO2 + NADH + H+ (R08549, EC 1.2.1.105). Catalysed by 2-oxoglutarate dehydrogenase E1 component: B9H00_02120; dihydrolipoyl dehydrogenase: B9H00_01940, B9H00_02110; 2-oxoglutarate dehydrogenase E2 component (dihydrolipoamide succinyltransferase): B9H00_02115.
L-Glutamate <=> 2-Oxoglutarate. 2 L-Glutamate + NADP+ <=> L-Glutamine + 2-Oxoglutarate + NADPH + H+ (R00114, EC 1.4.1.13). Catalysed by glutamate synthase (NADPH) large chain: B9H00_12720; glutamate synthase (NADPH) small chain: B9H00_12725.
L-Glutamate <=> L-Glutamyl 5-phosphate. ATP + L-Glutamate <=> ADP + L-Glutamyl 5-phosphate (R00239, EC 2.7.2.11). Catalysed by glutamate 5-kinase: B9H00_05295.
L-Glutamate <=> N-Acetyl-L-glutamate. Acetyl-CoA + L-Glutamate <=> CoA + N-Acetyl-L-glutamate (R00259, EC 2.3.1.1). Catalysed by glutamate N-acetyltransferase / amino-acid N-acetyltransferase: B9H00_15520; amino-acid N-acetyltransferase: B9H00_03715.
N-Acetyl-L-glutamate <=> N-Acetyl-L-glutamate 5-phosphate. ATP + N-Acetyl-L-glutamate <=> ADP + N-Acetyl-L-glutamate 5-phosphate (R02649, EC 2.7.2.8). Catalysed by acetylglutamate kinase: B9H00_12305.
L-Glutamate + L-Aspartate 4-semialdehyde <=> 2-Oxoglutarate + L-2,4-Diaminobutanoate (R06977, EC 2.6.1.76). Catalysed by diaminobutyrate-2-oxoglutarate transaminase: B9H00_00240.
Uroporphyrinogen I <=> Coproporphyrinogen I. Uroporphyrinogen I <=> Coproporphyrinogen I + 4 CO2 (R04972, EC 4.1.1.37). Catalysed by uroporphyrinogen decarboxylase: B9H00_07800.
Coproporphyrinogen III <=> Coproporphyrin III. Coproporphyrinogen III + 3 Oxygen <=> Coproporphyrin III + 3 Hydrogen peroxide (R04178, EC 1.3.3.15). Catalysed by protoporphyrinogen/coproporphyrinogen III oxidase: B9H00_03545.
Protoporphyrin <=> Magnesium protoporphyrin. ATP + Protoporphyrin + Magnesium cation + H2O <=> ADP + Orthophosphate + Magnesium protoporphyrin + 2 H+ (R03877, EC 6.6.1.1). Catalysed by magnesium chelatase subunit D: B9H00_00570.
Heme <=> Heme O. Heme + H2O + trans,trans-Farnesyl diphosphate <=> Heme O + Diphosphate (R07411, EC 2.5.1.141). Catalysed by heme o synthase: B9H00_11410.
3-Phospho-D-glycerate <=> 3-Phospho-D-glyceroyl phosphate. ATP + 3-Phospho-D-glycerate <=> ADP + 3-Phospho-D-glyceroyl phosphate (R01512, EC 2.7.2.3). Catalysed by phosphoglycerate kinase: B9H00_10745.
3-Phospho-D-glycerate <=> 3-Phosphonooxypyruvate. 3-Phospho-D-glycerate + NAD+ <=> 3-Phosphonooxypyruvate + NADH + H+ (R01513, EC 1.1.1.95). Catalysed by D-3-phosphoglycerate dehydrogenase / 2-oxoglutarate reductase: B9H00_01415, B9H00_06110, B9H00_07840.
L-Serine <=> Pyruvate. L-Serine <=> Pyruvate + Ammonia (R00220, EC 4.3.1.17, 4.3.1.19). Catalysed by L-serine dehydratase: B9H00_02840; threonine dehydratase: B9H00_08035, B9H00_12790.
L-Serine <=> O-Phospho-L-serine. O-Phospho-L-serine + H2O <=> L-Serine + Orthophosphate (R00582, EC 3.1.3.3). Catalysed by phosphoserine phosphatase: B9H00_14035.
O-Phospho-L-serine <=> 3-Phosphonooxypyruvate. O-Phospho-L-serine + 2-Oxoglutarate <=> 3-Phosphonooxypyruvate + L-Glutamate (R04173, EC 2.6.1.52). Catalysed by phosphoserine aminotransferase: B9H00_15580.
L-Cystathionine <=> L-Homocysteine. L-Cystathionine + H2O <=> L-Homocysteine + Ammonia + Pyruvate (R01286, EC 4.4.1.13). Catalysed by cysteine-S-conjugate beta-lyase: B9H00_12005.
L-Homocysteine <=> L-Methionine. 5-Methyltetrahydrofolate + L-Homocysteine <=> Tetrahydrofolate + L-Methionine (R00946, EC 2.1.1.13). Catalysed by 5-methyltetrahydrofolate--homocysteine methyltransferase: B9H00_00300.
2-(2'-Methylthio)ethylmalic acid <=> 3-(2'-Methylthio)ethylmalic acid (R08620, EC 4.2.1.170). Catalysed by 3-isopropylmalate/(R)-2-methylmalate dehydratase large subunit: B9H00_01680.
2-Oxo-5-methylthiopentanoic acid <=> Homomethionine. 2-Oxo-5-methylthiopentanoic acid + L-Amino acid <=> Homomethionine + 2-Oxo acid (R08622, EC 2.6.1.-). Catalysed by branched-chain amino acid aminotransferase: B9H00_05040.
L-Homocysteine <=> L-Methionine. 5-Methyltetrahydropteroyltri-L-glutamate + L-Homocysteine <=> Tetrahydropteroyltri-L-glutamate + L-Methionine (R04405, EC 2.1.1.14). Catalysed by 5-methyltetrahydropteroyltriglutamate--homocysteine methyltransferase: B9H00_06785, B9H00_09025.
L-Homocysteine <=> L-Methionine. S-Methyl-L-methionine + L-Homocysteine <=> 2 L-Methionine (R11063, EC 2.1.1.10). Catalysed by homocysteine S-methyltransferase: B9H00_08525.
D-Glycerate <=> 2-Phospho-D-glycerate. D-Glycerate + ATP <=> 2-Phospho-D-glycerate + ADP (R08572, EC 2.7.1.165). Catalysed by glycerate 2-kinase: B9H00_05675.
2-Phospho-D-glycerate <=> Phosphoenolpyruvate. 2-Phospho-D-glycerate <=> Phosphoenolpyruvate + H2O (R00658, EC 4.2.1.11). Catalysed by enolase 1/2/3: B9H00_03875.
2-Phospho-D-glycerate <=> 3-Phospho-D-glycerate (R01518, EC 5.4.2.12). Catalysed by 2,3-bisphosphoglycerate-independent phosphoglycerate mutase: B9H00_07980.
Ammonia <=> L-Glutamine. L-Glutamine + H2O <=> L-Glutamate + Ammonia (R00256, EC 3.5.1.2, 6.3.5.5). Catalysed by glutaminase: B9H00_07930; carbamoyl-phosphate synthase large subunit: B9H00_02995, carB; carbamoyl-phosphate synthase small subunit: B9H00_11175.
L-Proline <=> (S)-1-Pyrroline-5-carboxylate. L-Proline + NAD+ <=> (S)-1-Pyrroline-5-carboxylate + NADH + H+ (R01248, EC 1.5.1.2). Catalysed by pyrroline-5-carboxylate reductase: B9H00_11330.
L-Proline <=> (S)-1-Pyrroline-5-carboxylate. L-Proline + NADP+ <=> (S)-1-Pyrroline-5-carboxylate + NADPH + H+ (R01251, EC 1.5.1.2). Catalysed by pyrroline-5-carboxylate reductase: B9H00_11330.
L-Proline <=> (S)-1-Pyrroline-5-carboxylate. L-Proline + Quinone <=> (S)-1-Pyrroline-5-carboxylate + Hydroquinone (R01253, EC 1.5.5.2). Catalysed by RHH-type transcriptional regulator, proline utilization regulon repressor / proline dehydrogenase / delta 1-pyrroline-5-carboxylate dehydrogenase: B9H00_01975.
ATP + Glycerol <=> ADP + sn-Glycerol 3-phosphate (R00847, EC 2.7.1.30). Catalysed by glycerol kinase: B9H00_16000.
Links Glycerol and Glycerone. Glycerol + NAD+ <=> Glycerone + NADH + H+ (R01034, EC 1.1.1.6). Catalysed by glycerol dehydrogenase: B9H00_10835.
Links D-Glyceraldehyde and D-Glycerate. D-Glyceraldehyde + NAD+ + H2O <=> D-Glycerate + NADH + H+ (R01752, EC 1.2.1.3). Catalysed by aldehyde dehydrogenase (NAD+): B9H00_08345, B9H00_10275.
CDP-diacylglycerol <=> Phosphatidylserine. CDP-diacylglycerol + L-Serine <=> CMP + Phosphatidylserine (R01800, EC 2.7.8.8). Catalysed by CDP-diacylglycerol---serine O-phosphatidyltransferase: B9H00_05155.
Phosphatidylserine <=> Phosphatidylethanolamine. Phosphatidylserine <=> Phosphatidylethanolamine + CO2 (R02055, EC 4.1.1.65). Catalysed by phosphatidylserine decarboxylase: B9H00_14130.
Phosphatidate <=> CDP-diacylglycerol. CTP + Phosphatidate <=> Diphosphate + CDP-diacylglycerol (R01799, EC 2.7.7.41). Catalysed by phosphatidate cytidylyltransferase: B9H00_12470.
Phosphatidate <=> 1-Acyl-sn-glycerol 3-phosphate. Phosphatidate + CoA <=> 1-Acyl-sn-glycerol 3-phosphate + Acyl-CoA (R02241, EC 2.3.1.51). Catalysed by 1-acyl-sn-glycerol-3-phosphate acyltransferase: B9H00_11675.
